Pentose phosphate pathway in Bartonella quintana str. Toulouse
Subsystem of 283165.4 (emmamglass/PATHGENN), a genome-scale metabolic model of Bartonella quintana str. Toulouse. It holds 13 reactions and 15 genes.
The model file names no subsystems; reactions are grouped by the subsystem or pathway that their identifiers have in BiGG, VMH, KEGG or MetaCyc, so a group may be only a fragment of its pathway.
Identifiers like tid:Thein_0176 are KEGG genes, often of other species, which seem to stand in for this genome's matching genes.

- deoxyribose-5-phosphate ⇌ Acetaldehyde + Glyceraldehyde3-phosphate in the cytosol. 2-Deoxy-D-Ribose-5-Phosphate Acetaldehyde-Lyase (D-Glyceraldehyde-3-Phosphate-Forming) (EC 4.1.2.4), encoded by tid:Thein_0176.
- alpha-D-Ribose 5-phosphate + D-Xylulose5-phosphate ⇌ Sedoheptulose7-phosphate + Glyceraldehyde3-phosphate in the cytosol. Transketolase (EC 2.2.1.1), encoded by bqu:BQ12020.
- D-Xylulose5-phosphate + D-Erythrose4-phosphate ⇌ 6-O-phosphonato-beta-D-fructofuranose + Glyceraldehyde3-phosphate in the cytosol. D-Fructose 6-phosphate:D-glyceraldehyde-3-phosphate glycolaldehyde transferase (EC 2.2.1.1), encoded by bqu:BQ12020.
- 2-Keto-3-deoxy-6-phosphogluconate ⇌ Pyruvate + Glyceraldehyde3-phosphate in the cytosol. 2-Dehydro-3-Deoxy-D-Gluconate-6-Phosphate D-Glyceraldehyde-3-Phosphate-Lyase (EC 4.1.2.-, 4.1.2.14), encoded by bqr:RM11_0944.
- Glyceraldehyde3-phosphate + Sedoheptulose7-phosphate ⇌ D-fructose-6-phosphate + D-Erythrose4-phosphate in the cytosol. Transaldolase (EC 2.2.1.2), encoded by bqu:BQ12290.
- beta-D-Glucose 6-phosphate + NADP ⇌ 6-phospho-D-glucono-1-5-lactone + NADPH + H+ in the cytosol. 6-phosphoglucose dehydrogenase (EC 1.1.1.49), encoded by bqu:BQ02930.
- H2O + 6-phospho-D-glucono-1-5-lactone ⇌ H+ + 6-Phospho-D-gluconate in the cytosol. 6-Phosphogluconolactonase (EC 3.1.1.31), encoded by bqu:BQ02940.
- 6-Phospho-D-gluconate → 2-Dehydro-3-deoxy-D-galactonate 6-phosphate + H2O in the cytosol. 6-Phospho-D-gluconate hydro-lyase(2-dehydro-3-deoxy-6-phospho-D-gluconate-forming) (EC 4.2.1.12), encoded by barn:D1092_01070 or bhe:BH03930.
- NADP + 6-Phospho-D-gluconate ⇌ NADPH + CO2 + D-Ribulose5-phosphate in the cytosol. Phosphogluconate Dehydrogenase (Decarboxylating) (EC 1.1.1.351, 1.1.1.44), encoded by snu:SPNA45_01674.
- D-Ribulose5-phosphate ⇌ D-Xylulose5-phosphate in the cytosol. Erythrose-4-Phosphate Epimerase (EC 5.1.3.1), encoded by bqu:BQ07440.
- ribose-5-phosphate ⇌ D-Ribulose5-phosphate in the cytosol. 5-phosphoribose isomerase (EC 5.3.1.6), encoded by bqu:BQ06820 or pcay:FRD00_24375.
- ATP + ribose-5-phosphate ⇌ PRPP + AMP + H+ in the cytosol. 5-phosphoribose pyrophosphorylase (EC 2.7.6.1), encoded by bqu:BQ03310.
- Ribose 1-phosphate ⇌ alpha-D-Ribose 5-phosphate in the cytosol. Phosphoglucomutase (EC 5.4.2.2, 5.4.2.7), encoded by bqu:BQ10790 or salx:SALLE_v1c03860.